Cardiolipin Biosynthesis CL(i-14:0/i-15:0/i-22:0/a-21:0)[rac] (PW599440)

Organism: Bos taurus
Category: Metabolic
Propagated by homology from PW450606

Summary:
Cardiolipin (CL) is an important component of the inner mitochondrial membrane where it constitutes about 20% of the total lipid composition. It is essential for the optimal function of numerous enzymes that are involved in mitochondrial energy metabolism (Wikipedia). Cardiolipin biosynthesis occurs mainly in the mitochondria, but there also exists an alternative synthesis route for CDP-diacylglycerol that takes place in the endoplasmic reticulum. This second route may supplement this pathway. All membrane-localized enzymes are coloured dark green in the image. First, dihydroxyacetone phosphate (or glycerone phosphate) from glycolysis is used by the cytosolic enzyme glycerol-3-phosphate dehydrogenase [NAD(+)] to synthesize sn-glycerol 3-phosphate. Second, the mitochondrial outer membrane enzyme glycerol-3-phosphate acyltransferase esterifies an acyl-group to the sn-1 position of sn-glycerol 3-phosphate to form 1-acyl-sn-glycerol 3-phosphate (lysophosphatidic acid or LPA). Third, the enzyme 1-acyl-sn-glycerol-3-phosphate acyltransferase converts LPA into phosphatidic acid (PA or 1,2-diacyl-sn-glycerol 3-phosphate) by esterifying an acyl-group to the sn-2 position of the glycerol backbone. PA is then transferred to the inner mitochondrial membrane to continue cardiolipin synthesis. Fourth, magnesium-dependent phosphatidate cytidylyltransferase catalyzes the conversion of PA into CDP-diacylglycerol. Fifth, CDP-diacylglycerol--glycerol-3-phosphate 3-phosphatidyltransferase synthesizes phosphatidylglycerophosphate (PGP). Sixth, phosphatidylglycerophosphatase and protein-tyrosine phosphatase dephosphorylates PGP to form phosphatidylglycerol (PG). Last, cardiolipin synthase catalyzes the synthesis of cardiolipin by transferring a phosphatidyl group from a second CDP-diacylglycerol to PG. It requires a divalent metal cation cofactor.

Proteins:
Glycerol-3-phosphate dehydrogenase [NAD(+)], cytoplasmic (GPD1, Q5EA88); Glycerol-3-phosphate dehydrogenase [NAD(+)], cytoplasmic (GPD1, Q2HJE6); Phosphatidate cytidylyltransferase 2 (CDS2, A0JNC1); CDP-diacylglycerol--glycerol-3-phosphate 3-phosphatidyltransferase, mitochondrial (PGS1, Q2KJ28); Glycerol-3-phosphate acyltransferase; 1-Acyl-sn-glycerol-3-phosphate acyltransferase epsilon; Phosphatidylglycerophosphatase and protein-tyrosine phosphatase 1; Cardiolipin synthase

Genes in the diagram:
GPAM, AGPAT4, PTPMT1, CRLS1

Metabolites:
CDP-DG(i-14:0/i-15:0); CDP-DG(i-22:0/a-21:0); Coenzyme A; Cytidine monophosphate; Cytidine triphosphate; Dihydroxyacetone phosphate; Glycerol 3-phosphate; Hydrogen Ion; Isopentadecanoyl-CoA; Isotetradecanoyl-CoA; LysoPA(i-14:0/0:0); NAD; NADH; PA(i-14:0/i-15:0); PG(16:0/16:0); PGP(i-14:0/i-15:0); Phosphate; Pyrophosphate; Water

Reactions among these elements:
1. Dihydroxyacetone phosphate + NADH => Glycerol 3-phosphate + NAD; enzyme: Glycerol-3-phosphate dehydrogenase [NAD(+)], cytoplasmic (GPD1)
2. Isotetradecanoyl-CoA + Glycerol 3-phosphate => Coenzyme A + LysoPA(i-14:0/0:0); enzyme: Glycerol-3-phosphate acyltransferase
3. LysoPA(i-14:0/0:0) + Isopentadecanoyl-CoA => PA(i-14:0/i-15:0) + Coenzyme A; enzyme: 1-Acyl-sn-glycerol-3-phosphate acyltransferase epsilon
4. Cytidine triphosphate + PA(i-14:0/i-15:0) => Pyrophosphate + CDP-DG(i-14:0/i-15:0); enzyme: Phosphatidate cytidylyltransferase 2
5. CDP-DG(i-14:0/i-15:0) + Glycerol 3-phosphate => PGP(i-14:0/i-15:0) + Cytidine monophosphate; enzyme: CDP-diacylglycerol--glycerol-3-phosphate 3-phosphatidyltransferase, mitochondrial